Inositol catabolism in Staphylococcus aureus subsp. aureus MSSA476
Subsystem of Staphylococcus_aureus_subsp._aureus_MSSA476_SEED_model (yw595/SEED), a genome-scale metabolic model of Staphylococcus aureus subsp. aureus MSSA476. It holds 3 reactions and 1 gene.

1. 1D-myo-Inositol 3-phosphate phosphahydrolase, EC 3.1.3.25
   H2O + Inositol 3-phosphate => Phosphate + H+ + L-Inositol  (cytosol)
   Genes: peg.1033

2. myo-Inositol 1-phosphate phosphahydrolase, EC 3.1.3.25
   H2O + Inositol 1-phosphate => Phosphate + H+ + L-Inositol  (cytosol)
   Genes: peg.1033

3. myo-Inositol 4-phosphate phosphahydrolase, EC 3.1.3.25
   H2O + Inositol 4-phosphate => Phosphate + H+ + L-Inositol  (cytosol)
   Genes: peg.1033